Sulfur cycle - Chryseobacterium sp. T16E-39
KEGG pathway chry01320
Organism: Chryseobacterium sp. T16E-39 (Prokaryotes > Bacteria > Bacteroidota > Chryseobacterium)
Projected from a reference pathway through KEGG orthologs, so not all of it need apply to this organism.
Class: Pathway map

Sulfur is one of the six most common chemical elements CHNOPS that constitute living organisms. This map shows a biogeochemical cycle of sulfur compounds and how different microorganisms are responsible for chemical transformations under different environments including atmospheric, hydrospheric and lithospheric environments. Details of chemical reactions and responsible enzymes are shown in map00920 for Sulfur metabolism. Here chemical transformations are represented by KEGG modules, including sulfur reduction from elemental sulfur to hydrogen sulfide by sulfur-reducing bacteria and archaea, sulfide oxidation from hydrogen sulfide to elemental sulfur by sulfur-oxidizing phototrophs, sulfur oxidataion from thiosulfate to sulfate by sulfur-oxidizing chemotrophs, dissimilatory sulfate reduction by sulfate-reducing bacteria and archaea, and assimilatory sulfate reduction by both prokaryotes and eukaryotes excluding animals.

Assimilatory sulfate reduction, sulfate => H2S (module M00176, partly present):
1) Sulfate => Adenylyl sulfate. ATP + Sulfate <=> Diphosphate + Adenylyl sulfate (R00529, EC 2.7.7.4). Catalysed by sulfate adenylyltransferase subunit 1: CEY12_04180; sulfate adenylyltransferase subunit 2: CEY12_04175.
2) Adenylyl sulfate => 3'-Phosphoadenylyl sulfate. Reaction R00509. No gene is listed for this step.
3) 3'-Phosphoadenylyl sulfate => Sulfite. Thioredoxin + 3'-Phosphoadenylyl sulfate <=> Thioredoxin disulfide + Sulfite + Adenosine 3',5'-bisphosphate (R02021, EC 1.8.4.8). Catalysed by phosphoadenosine phosphosulfate reductase: CEY12_04170.
4) Sulfite => Hydrogen sulfide. Hydrogen sulfide + 3 NADP+ + 3 H2O <=> Sulfite + 3 NADPH + 3 H+ (R00858, EC 1.8.1.2). Catalysed by sulfite reductase (NADPH) flavoprotein alpha-component: CEY12_04200; sulfite reductase (NADPH) hemoprotein beta-component: CEY12_04205.

Further reactions:
Hydrogen sulfide => L-Cysteine. O-Acetyl-L-serine + Hydrogen sulfide <=> L-Cysteine + Acetate (R00897, EC 2.5.1.47). Catalysed by cysteine synthase: cysK (CEY12_04190).

Other genes on the map:
CEY12_08155: quinol oxidase [K05908; EC 1.8.5.2]
CEY12_19720: DoxX family protein [K16937; EC 1.8.5.2]

Modules complete in this genome:
Cysteine biosynthesis, serine => cysteine (M00021)
